Biotin metabolism in Salmonella enterica subsp enterica serovar Agona str 34 H 09
Subsystem of AGORA2 Salmonella enterica subsp enterica serovar Agona str 34 H 09, a genome-scale metabolic model of Salmonella enterica subsp enterica serovar Agona str 34 H 09, version 2.01. It holds 19 reactions and 13 genes.

1. 8-amino-7-oxononanoate synthase (AOXSr), EC 2.3.1.47
   L-alanine + proton + Pimeloyl-CoA ⇌ 8-Amino-7-oxononanoate + Carbon dioxide + Coenzyme A  (cytosol)
   MetaNetX MNXR733

2. adenosylmethionine-8-amino-7-oxononanoate transaminase (AMAOTr), EC 2.6.1.62
   8-Amino-7-oxononanoate + S-Adenosyl-L-methionine ⇌ S-Adenosyl-4-methylthio-2-oxobutanoate + 7,8-Diaminononanoate  (cytosol)
   Genes: 1265641.3.3594.peg
   MetaNetX MNXR700

3. dethiobiotin synthase (DBTS), EC 6.3.3.3
   ATP + Carbon dioxide + 7,8-Diaminononanoate → ADP + Dethiobiotin + 3 proton + hydrogenphosphate  (cytosol)
   Genes: 1265641.3.1192.peg or 1265641.3.3590.peg
   MetaNetX MNXR1455

4. Biotin synthase (BTS4), EC 2.8.1.6
   S-Adenosyl-L-methionine + Dethiobiotin + Sulfur → Biotin + 5-Deoxyadenosine + proton + L-methionine  (cytosol)
   Genes: 1265641.3.3593.peg
   MetaNetX MNXR81823

5. Biotin-amide amidohydrolase (BAAH)
   Biotin amide + Water ⇌ Biotin + Ammonium  (cytosol)
   Genes: SA34_RS22935 or WP_000789870.1

6. Biotin sulfoxide reductase (BSORx), EC 1.-.-.-
   d-biotin d-sulfoxide + proton + Nicotinamide adenine dinucleotide - reduced → Biotin + Water + Nicotinamide adenine dinucleotide  (cytosol)
   Genes: WP_000148467.1 or SA34_RS14630
   MetaNetX MNXR26767

7. Biotin sulfoxide reductase (BSORy), EC 1.-.-.-
   d-biotin d-sulfoxide + proton + Nicotinamide adenine dinucleotide phosphate - reduced → Biotin + Water + Nicotinamide adenine dinucleotide phosphate  (cytosol)
   Genes: SA34_RS14630 or WP_000148467.1
   MetaNetX MNXR26768

8. biotin-carboxyl-carrier-protein:carbon-dioxide ligase (ADP-forming) (BTNCLi)
   Holocarboxylase (biotin covalent bound to Lys residue of apoC) + ATP + Bicarbonate → ADP + Carboxybiotin-carboxyl-carrier protein + proton + hydrogenphosphate  (cytosol)
   Genes: (SA34_RS24980 and SA34_RS22875 and SA34_RS24975 and unknown gene) or WP_000815602.1

9. Biotinidase (Biotin) (BTND1), EC 3.5.1.12
   Biocytin + Water → Biotin + L-lysine  (cytosol)
   Genes: SA34_RS22935 or WP_000789870.1
   MetaNetX MNXR96331

10. Malonyl-CoA methyltransferase BioC (MALCOAMT), EC 2.1.1.197
   S-Adenosyl-L-methionine + Malonyl-CoA → S-Adenosyl-L-homocysteine + Malonyl-CoA methyl ester  (cytosol)

11. Malonyl-CoA condensation catalyzed by FabH (MALCOACD)
   proton + Malonyl-[acyl-carrier protein] + Malonyl-CoA methyl ester → 3-ketoglutaryl-ACP methyl ester + Carbon dioxide + Coenzyme A  (cytosol)

12. 3-ketoacyl-ACP-reductase (FabG) (3OAACPR1)
   3-ketoglutaryl-ACP methyl ester + proton + Nicotinamide adenine dinucleotide phosphate - reduced → 3-hydroxyglutaryl-ACP methyl ester + Nicotinamide adenine dinucleotide phosphate  (cytosol)

13. 3-hydroxyacyl-ACP-dehydratase (FabZ) (3HACPR1)
   3-hydroxyglutaryl-ACP methyl ester → Enoylglutaryl-ACP methyl ester + Water  (cytosol)

14. Enoyl-ACP-reductase (FabI) (EACPR1)
   Enoylglutaryl-ACP methyl ester + proton + Nicotinamide adenine dinucleotide phosphate - reduced → Glutaryl-ACP methyl ester + Nicotinamide adenine dinucleotide phosphate  (cytosol)

15. Glutaryl-ACP condensation catalyzed by FabB or FabF (GACPCD)
   Glutaryl-ACP methyl ester + proton + Malonyl-[acyl-carrier protein] → 3-ketopimeloyl-ACP methyl ester + acyl carrier protein + Carbon dioxide  (cytosol)

16. 3-ketoacyl-ACP-reductase (FabG) (3OAACPR2)
   3-ketopimeloyl-ACP methyl ester + proton + Nicotinamide adenine dinucleotide phosphate - reduced → 3-hydroxypimeloyl-ACP methyl ester + Nicotinamide adenine dinucleotide phosphate  (cytosol)

17. 3-hydroxyacyl-ACP-dehydratase (FabZ) (3HACPR2)
   3-hydroxypimeloyl-ACP methyl ester → Enoylpimeloyl-ACP methyl ester + Water  (cytosol)

18. Enoyl-ACP-reductase (FabI) (EACPR2)
   Enoylpimeloyl-ACP methyl ester + proton + Nicotinamide adenine dinucleotide phosphate - reduced → Nicotinamide adenine dinucleotide phosphate + Pimeloyl-ACP methyl ester  (cytosol)

19. Cleavage of ester from pimeloyl-ACP methyl ester (BioH) (PMACPME), EC 3.1.1.85
   Water + Pimeloyl-ACP methyl ester → proton + methanol + Pimeloyl-ACP  (cytosol)
   Genes: 1265641.3.1816_4.peg